Nucleotide salvage pathway in Escherichia coli FDA517
Subsystem of AGORA2 Escherichia coli FDA517, a genome-scale metabolic model of Escherichia coli FDA517, version 2.01. It holds 4 reactions and 6 genes.

reaction | equation | compartment | EC | gene rule | PMID
ADPT: Adenine Phosphoribosyltransferase | Adenine + 5-Phospho-alpha-D-ribose 1-diphosphate -> AMP + Diphosphate | cytosol | 2.4.2.7, 2.4.2.8 | ECFDA517_RS03960 or WP_001301904.1 | -
GUAPRT: Guanine Phosphoribosyltransferase | Guanine + 5-Phospho-alpha-D-ribose 1-diphosphate -> GMP + Diphosphate | cytosol | 2.4.2.22, 2.4.2.7, 2.4.2.8 | ECFDA517_RS01545 or ECFDA517_RS02320 | -
HXPRT: Hypoxanthine Phosphoribosyltransferase (Hypoxanthine) | Hypoxanthine + 5-Phospho-alpha-D-ribose 1-diphosphate -> IMP + Diphosphate | cytosol | 2.4.2.8 | ECFDA517_RS01545 | -
UPPRT: uracil phosphoribosyltransferase | 5-Phospho-alpha-D-ribose 1-diphosphate + uracil -> Diphosphate + UMP | cytosol | 2.4.2.9 | unknown gene and (ECFDA517_RS18935 or WP_001295473.1) | -